A KEGG organism pathway
Organism: Rhodococcus sp. M8 (Prokaryotes > Bacteria > Actinomycetota > Rhodococcus)
The steps and any description are KEGG's general ones. This genome's genes are matched to them by orthology.
Only part of this genome's gene assignments is listed here.

## Reactions
Acetyl-CoA => Acetoacetyl-CoA. 2 Acetyl-CoA <=> CoA + Acetoacetyl-CoA (R00238, EC 2.3.1.9). Catalysed by acetyl-CoA C-acetyltransferase: ISO16_14500, ISO16_21425, ISO16_21770, ISO16_22935.
(R)-Methylmalonyl-CoA <=> Succinyl-CoA (R00833, EC 5.4.99.2). Catalysed by methylmalonyl-CoA mutase: mutA (ISO16_03155), scpA (ISO16_03160).
2-Phosphoglycolate => Glycolate. 2-Phosphoglycolate + H2O <=> Glycolate + Orthophosphate (R01334, EC 3.1.3.18). Catalysed by phosphoglycolate phosphatase: ISO16_05495.
Hydrogen peroxide => Oxygen. 2 Hydrogen peroxide <=> Oxygen + 2 H2O (R00009, EC 1.11.1.6). Catalysed by catalase: ISO16_16960.
Glycine => Ammonia. Glycine + Tetrahydrofolate + NAD+ <=> 5,10-Methylenetetrahydrofolate + Ammonia + CO2 + NADH + H+ (R01221, EC 1.4.1.27). Catalysed by dihydrolipoyl dehydrogenase: lpdA (ISO16_09600), lpdA (ISO16_12240); glycine cleavage system T protein (aminomethyltransferase): gcvT (ISO16_05335); glycine cleavage system H protein: gcvH (ISO16_03790).
Isocitrate => Glyoxylate. Isocitrate <=> Succinate + Glyoxylate (R00479, EC 4.1.3.1). Catalysed by isocitrate/methylisocitrate lyase: aceA (ISO16_09505).
4-Hydroxy-2-oxoglutarate <=> Pyruvate + Glyoxylate (R00470, EC 4.1.3.42). Catalysed by 2-dehydro-3-deoxyphosphogluconate aldolase / (4S)-4-hydroxy-2-oxoglutarate aldolase: eda (ISO16_15820).
N-Formylderivatives => Formate. Formamide + H2O <=> Formate + Ammonia (R00524, EC 3.5.1.49). Catalysed by formamidase: ISO16_27890.
N-Formylderivatives => Formate. 10-Formyltetrahydrofolate + H2O <=> Formate + Tetrahydrofolate (R00944, EC 3.5.1.10). Catalysed by formyltetrahydrofolate deformylase: purU (ISO16_09285).

Name of this pathway: Glyoxylate and dicarboxylate metabolism - Rhodococcus sp. M8
KEGG pathway rhmm00630
Class: Metabolism > Carbohydrate metabolism

## Modules complete in this genome
Glyoxylate cycle (M00012)
